agita_genomic (mishakula-group/Dechloromonas_agitata_GSM): cholesterol degradation to androstenedione II (cholesterol dehydrogenase)
Organism: an organism or community that the file does not name
40 reactions and 3 genes.

1. (2S)-2-Methylacyl-CoA 2-epimerase, EC 5.1.99.4
   (2S)-2-Methylacyl-CoA <-> (2R)-2-Methylacyl-CoA  (cytosol)
   Genes: NZ_KI912532_1_578991_577975

2. 3alpha,7alpha-dihydroxy-5beta-cholestanoyl-CoA 25-epimerase, EC 5.1.99.4
   (25R)-3alpha,7alpha-Dihydroxy-5beta-cholestanoyl-CoA <-> (25S)-3alpha,7alpha-Dihydroxy-5beta-cholestanoyl-CoA  (cytosol)
   Genes: NZ_KI912532_1_578991_577975

3. Succinyl-CoA:acetyl-CoA C-acyltransferase, EC 2.3.1.16
   CoA-c0 + 3-Oxoadipyl-CoA-c0 -> Acetyl-CoA-c0 + Succinyl-CoA-c0  (cytosol)
   Genes: NZ_KI912532_1_2268105_2269373

4. acetyl-CoA:propanoyl-CoA 2-C-acetyltransferase, EC 2.3.1.16
   Acetyl-CoA-c0 + Propionyl-CoA-c0 <-> CoA-c0 + 2-Methylacetoacetyl-CoA-c0  (cytosol)
   Genes: NZ_KI912532_1_2268105_2269373

5. butanoyl-CoA:acetyl-CoA C-butanoyltransferase, EC 2.3.1.16
   Acetyl-CoA-c0 + Butyryl-CoA-c0 <-> CoA-c0 + 3-Oxohexanoyl-CoA-c0  (cytosol)
   Genes: NZ_KI912532_1_2268105_2269373

6. (S)-hydroxyhexanoyl-CoA:NAD+ oxidoreductase, EC 1.1.1.35
   NAD-c0 + (S)-Hydroxyhexanoyl-CoA-c0 <-> H+-c0 + NADH-c0 + 3-Oxohexanoyl-CoA-c0  (cytosol)
   Genes: NZ_KI912532_1_2270363_2272231

7. (S)-3-Hydroxyhexadecanoyl-CoA:NAD+ oxidoreductase, EC 1.1.1.35
   NAD-c0 + (S)-3-Hydroxyhexadecanoyl-CoA-c0 <-> H+-c0 + NADH-c0 + 3-Oxopalmitoyl-CoA-c0  (cytosol)
   Genes: NZ_KI912532_1_2270363_2272231

8. myristoyl-CoA:acetylCoA C-myristoyltransferase, EC 2.3.1.16
   Acetyl-CoA-c0 + Myristoyl-CoA-c0 <-> CoA-c0 + 3-Oxopalmitoyl-CoA-c0  (cytosol)
   Genes: NZ_KI912532_1_2268105_2269373

9. Octanoyl-CoA:acetyl-CoA C-acyltransferase, EC 2.3.1.16
   Acetyl-CoA-c0 + Octanoyl-CoA-c0 <-> CoA-c0 + 3-Oxodecanoyl-CoA-c0  (cytosol)
   Genes: NZ_KI912532_1_2268105_2269373

10. (S)-hydroxydecanoyl-CoA:NAD+ oxidoreductase, EC 1.1.1.35
   NAD-c0 + (S)-Hydroxydecanoyl-CoA-c0 <-> H+-c0 + NADH-c0 + 3-Oxodecanoyl-CoA-c0  (cytosol)
   Genes: NZ_KI912532_1_2270363_2272231

11. (S)-3-hydroxydodecanoyl-CoA:NAD+ oxidoreductase, EC 1.1.1.35
   NAD-c0 + (S)-3-Hydroxydodecanoyl-CoA-c0 <-> H+-c0 + NADH-c0 + 3-Oxododecanoyl-CoA-c0  (cytosol)
   Genes: NZ_KI912532_1_2270363_2272231

12. Decanoyl-CoA:acetyl-CoA C-acyltransferase, EC 2.3.1.16
   Acetyl-CoA-c0 + Decanoyl-CoA-c0 <-> CoA-c0 + 3-Oxododecanoyl-CoA-c0  (cytosol)
   Genes: NZ_KI912532_1_2268105_2269373

13. Hexanoyl-CoA:acetyl-CoA C-acyltransferase, EC 2.3.1.16
   Acetyl-CoA-c0 + Hexanoyl-CoA <-> CoA-c0 + 3-Oxooctanoyl-CoA-c0  (cytosol)
   Genes: NZ_KI912532_1_2268105_2269373

14. (S)-hydroxyoctanoyl-CoA:NAD+ oxidoreductase, EC 1.1.1.35
   NAD-c0 + (S)-Hydroxyoctanoyl-CoA-c0 <-> H+-c0 + NADH-c0 + 3-Oxooctanoyl-CoA-c0  (cytosol)
   Genes: NZ_KI912532_1_2270363_2272231

15. 3alpha,7alpha,24-trihydroxy-5beta-cholestanoyl-CoA:NAD+ oxidoreductase, EC 1.1.1.35
   NAD-c0 + 3alpha,7alpha,24-Trihydroxy-5beta-cholestanoyl-CoA <-> H+-c0 + NADH-c0 + 3alpha,7alpha-Dihydroxy-5beta-24-oxocholestanoyl-CoA  (cytosol)
   Genes: NZ_KI912532_1_2270363_2272231

16. 3alpha,7alpha,12alpha,24-tetrahydroxy-5beta-cholestanoyl-CoA:NAD+ oxidoreductase, EC 1.1.1.35
   NAD-c0 + 3alpha,7alpha,12alpha,24-Tetrahydroxy-5beta-cholestanoyl-CoA-c0 <-> H+-c0 + NADH-c0 + 3alpha,7alpha,12alpha-Trihydroxy-5beta-24-oxocholestanoyl-CoA  (cytosol)
   Genes: NZ_KI912532_1_2270363_2272231

17. 3alpha,7alpha,12alpha,24-tetrahydroxy-5beta-cholestanoyl-CoA:NAD+ oxidoreductase, EC 1.1.1.35
   NAD-c0 + (24R,25R)-3alpha,7alpha,12alpha,24-Tetrahydroxy-5beta-cholestan-26- oyl-CoA <-> H+-c0 + NADH-c0 + 3alpha,7alpha,12alpha-Trihydroxy-5beta-24-oxocholestanoyl-CoA  (cytosol)
   Genes: NZ_KI912532_1_2270363_2272231

18. rxn03796, EC 2.3.1.16
   CoA-c0 + Benzoyl acetyl-CoA <-> H+-c0 + Acetyl-CoA-c0 + Benzoyl-CoA-c0  (cytosol)
   Genes: NZ_KI912532_1_2268105_2269373

19. Acyl-CoA:acetyl-CoA C-acyltransferase, EC 2.3.1.16
   Acetyl-CoA-c0 + Acyl-CoA-c0 <-> CoA-c0 + 3-Oxoacyl-CoA-c0  (cytosol)
   Genes: NZ_KI912532_1_2268105_2269373

20. (3S)-3-Hydroxyacyl-CoA:NAD+ oxidoreductase, EC 1.1.1.35
   NAD-c0 + (S)-3-Hydroxyacyl-CoA-c0 <-> H+-c0 + NADH-c0 + 3-Oxoacyl-CoA-c0  (cytosol)
   Genes: NZ_KI912532_1_2270363_2272231

21. (3S)-3-Hydroxyacyl-CoA:NAD+ oxidoreductase, EC 1.1.1.35
   NAD-c0 + (Hydroxymethylphenyl)succinyl-CoA-c0 <-> H+-c0 + NADH-c0 + Benzoylsuccinyl-CoA  (cytosol)
   Genes: NZ_KI912532_1_2270363_2272231

22. (S)-3-hydroxyacyl-CoA:NAD+ oxidoreductase, EC 1.1.1.35
   H+-c0 + NADH-c0 + 3-Oxoadipyl-CoA-c0 -> NAD-c0 + (3S)-3-Hydroxyadipyl-CoA-c0  (cytosol)
   Genes: NZ_KI912532_1_2270363_2272231

23. (S)-3-Hydroxybutanoyl-CoA:NAD+ oxidoreductase, EC 1.1.1.35
   NAD-c0 + (S)-3-Hydroxybutyryl-CoA-c0 -> H+-c0 + NADH-c0 + Acetoacetyl-CoA-c0  (cytosol)
   Genes: NZ_KI912532_1_2270363_2272231 Closed in the default model.

24. (S)-3-Hydroxytetradecanoyl-CoA:NAD+ oxidoreductase, EC 1.1.1.35
   H+-c0 + NADH-c0 + 3-Oxotetradecanoyl-CoA-c0 -> NAD-c0 + (S)-3-Hydroxytetradecanoyl-CoA-c0  (cytosol)
   Genes: NZ_KI912532_1_2270363_2272231

25. rxn07680, EC 1.1.1.35
   NAD-c0 + 3-Hydroxy-OPC8-CoA <-> H+-c0 + NADH-c0 + 3-Oxo-OPC8-CoA  (cytosol)
   Genes: NZ_KI912532_1_2270363_2272231

26. rxn07681, EC 2.3.1.16
   Acetyl-CoA-c0 + OPC6-CoA <-> CoA-c0 + 3-Oxo-OPC8-CoA  (cytosol)
   Genes: NZ_KI912532_1_2268105_2269373

27. Lauroyl-CoA:acetyl-CoA C-acyltransferase, EC 2.3.1.16
   Acetyl-CoA-c0 + Lauroyl-CoA-c0 <-> CoA-c0 + 3-Oxotetradecanoyl-CoA-c0  (cytosol)
   Genes: NZ_KI912532_1_2268105_2269373

28. rxn07685, EC 2.3.1.16
   Acetyl-CoA-c0 + OPC4-CoA <-> CoA-c0 + 3-Oxo-OPC6-CoA  (cytosol)
   Genes: NZ_KI912532_1_2268105_2269373

29. rxn07689, EC 2.3.1.16
   Acetyl-CoA-c0 + (+)-7-Isojasmonic acid CoA <-> CoA-c0 + 3-Oxo-OPC4-CoA  (cytosol)
   Genes: NZ_KI912532_1_2268105_2269373

30. rxn07727, EC 2.3.1.16
   Acetyl-CoA-c0 + (4Z,7Z,10Z,13Z,16Z,19Z)-Docosahexaenoyl-CoA <-> CoA-c0 + (6Z,9Z,12Z,15Z,18Z,21Z)-3-Oxotetracosahexa-6,9,12,15,18,21-enoyl-CoA  (cytosol)
   Genes: NZ_KI912532_1_2268105_2269373

31. rxn07743, EC 2.3.1.16
   Acetyl-CoA-c0 + (4Z,7Z,10Z,13Z,16Z)-Docosapentaenoyl-CoA <-> CoA-c0 + (6Z,9Z,12Z,15Z,18Z)-3-Oxotetracosapenta-6,9,12,15,18-enoyl-CoA  (cytosol)
   Genes: NZ_KI912532_1_2268105_2269373

32. 7-methyl-3-oxo-6-octenoyl-CoA:acetyl-CoA C-acyltransferase, EC 2.3.1.16
   CoA-c0 + 7-Methyl-3-oxo-6-octenoyl-CoA <-> Acetyl-CoA-c0 + 5-Methylhex-4-enoyl-CoA  (cytosol)
   Genes: NZ_KI912532_1_2268105_2269373

33. 3-methylcrotonyl-CoA:acetyl-CoA C-acyltransferase, EC 2.3.1.16
   CoA-c0 + 5-Methyl-3-oxo-4-hexenoyl-CoA <-> H+-c0 + Acetyl-CoA-c0 + Dimethylacryloyl-CoA-c0  (cytosol)
   Genes: NZ_KI912532_1_2268105_2269373

34. rxn07684, EC 1.1.1.35
   NAD-c0 + 3-Hydroxy-OPC6-CoA <-> H+-c0 + NADH-c0 + 3-Oxo-OPC6-CoA  (cytosol)
   Genes: NZ_KI912532_1_2270363_2272231

35. rxn07688, EC 1.1.1.35
   NAD-c0 + 3-Hydroxy-OPC4-CoA <-> H+-c0 + NADH-c0 + 3-Oxo-OPC4-CoA  (cytosol)
   Genes: NZ_KI912532_1_2270363_2272231

36. 3-hydroxy-5-methylhex-4-enoyl-CoA:NAD+ oxidoreductase, EC 1.1.1.35
   NAD-c0 + 3-Hydroxy-5-methylhex-4-enoyl-CoA <-> H+-c0 + NADH-c0 + 5-Methyl-3-oxo-4-hexenoyl-CoA  (cytosol)
   Genes: NZ_KI912532_1_2270363_2272231

37. 3alpha,7alpha,12alpha-trihydroxy-5beta-cholestan-26-oyl-CoA25-epimerase, EC 5.1.99.4
   3 H+-c0 + (25R)-3alpha,7alpha,12alpha-Trihydroxy-5beta-cholestan-26-oyl-CoA <-> (25S)-3alpha,7alpha,12alpha-Trihydroxy-5beta-cholestan-26-oyl-CoA  (cytosol)
   Genes: NZ_KI912532_1_578991_577975

38. 3-Hydroxy-2-methylpropanoate:NAD+ oxidoreductase, EC 1.1.1.35
   NAD-c0 + (2R)-3-hydroxy-2-methylpropanoate <-> H+-c0 + NADH-c0 + (S)-Methylmalonate semialdehyde-c0  (cytosol)
   Genes: NZ_KI912532_1_2270363_2272231

39. 3-ketoacyl-CoA thiolase, EC 2.3.1.16
   CoA-c0 + 3-Oxostearoyl-CoA-c0 -> H+-c0 + Acetyl-CoA-c0 + Palmitoyl-CoA-c0  (cytosol)
   Genes: NZ_KI912532_1_2268105_2269373

40. 3-hydroxyacyl-CoA dehydrogenase (3-oxooctadecanoyl-CoA), EC 1.1.1.35
   NAD-c0 + (S)-3-Hydroxyoctadecanoyl-CoA-c0 -> H+-c0 + NADH-c0 + 3-Oxostearoyl-CoA-c0  (cytosol)
   Genes: NZ_KI912532_1_2270363_2272231

Genes: NZ_KI912532_1_2268105_2269373, NZ_KI912532_1_2270363_2272231, NZ_KI912532_1_578991_577975